One subsystem of AGORA2 Enterococcus faecium TC 6, a genome-scale metabolic model of Enterococcus faecium TC 6, version 2.01: 13 reactions and 15 genes.

1. ATP:2-deoxy-5-hydroxymethylcytidine-5-diphosphate phosphotransferase
   2-Deoxy-5-hydroxymethylcytidine-5-diphosphate + ATP <=> 2-Deoxy-5-hydroxymethylcytidine-5-triphosphate + ADP  (cytosol)
   Genes: WP_002317955.1

2. dCMP deaminase irreversible
   dCMP + H2O + H+ => dUMP + Ammonium  (cytosol)
   Genes: EFZG_RS13065

3. dCTP aminohydrolase (dUMP-forming)
   dCTP + 2 H2O => dUMP + Ammonium + Diphosphate  (cytosol)
   Genes: EFZG_RS09370 or WP_002298572.1

4. Deoxycytidine Deaminase, EC 3.5.4.5
   Deoxycytidine + H2O + H+ => Deoxyuridine + Ammonium  (cytosol)
   Genes: (EFZG_RS09370 or WP_002298572.1) or EFZG_RS06975

5. NAD dependent dihydoorotic acid dehydrogenase
   (S)-dihydroorotate + NAD+ => H+ + NADH + Orotate  (cytosol)
   Genes: 565666.3.1170_10.peg or 565666.3.1171_11.peg

6. Dihydropyrimidinase (5, 6-Dihydrouracil), EC 3.5.2.2
   5,6-dihydrouracil + H2O => N-carbamoyl-beta-alaninate + H+  (cytosol)
   Genes: EFZG_RS18255

7. DUTP Diphosphatase, EC 3.6.1.-, 3.6.1.23, 3.6.1.9
   dUTP + H2O => dUMP + H+ + Diphosphate  (cytosol)
   Genes: EFZG_RS07565 or (EFZG_RS13100 or WP_002298973.1)

8. 5, 6-Dihydrouracil:NAD+ Oxidoreductase, EC 1.3.1.1
   5,6-dihydrouracil + NAD+ => H+ + NADH + uracil  (cytosol)
   Genes: E6A31_RS07455 or EFZG_RS11850

9. Pyrimidine-Nucleoside Phosphorylase (Uracil), EC 2.4.2.2, 2.4.2.3
   phosphate + Uridine <=> alpha-D-Ribose 1-phosphate + uracil  (cytosol)
   Genes: WP_002298573.1 or EFZG_RS09360

10. pyrimidine nucleoside phosphorylase cytosine, EC 2.4.2.2
   cytosine + alpha-D-Ribose 1-phosphate <=> Cytidine + phosphate  (cytosol)
   Genes: EFZG_RS09360 or WP_002298573.1

11. Cytidine Deaminase, EC 3.5.4.5
   Cytidine + H2O + H+ => Ammonium + Uridine  (cytosol)
   Genes: (WP_002298572.1 or EFZG_RS09370) or EFZG_RS06975

12. 5, 6-Dihydrothymine:NAD+ Oxidoreductase, EC 1.3.1.1
   H+ + NADH + Thymine => 5,6-dihydrothymine + NAD+  (cytosol)
   Genes: E6A31_RS07455 or EFZG_RS11850

13. Dihydropyrimidinase (Dihydrothymine), EC 3.5.2.2
   5,6-dihydrothymine + H2O => 3-Ureidoisobutyrate + H+  (cytosol)
   Genes: EFZG_RS18255

Subsystem: Pyrimidine catabolism